Pathway: Biosynthesis of nucleotide sugars - Corynebacterium stationis
KEGG pathway csta01250
Organism: Corynebacterium stationis (Prokaryotes > Bacteria > Actinomycetota > Corynebacterium)
Genes are placed on KEGG's reference pathway by orthology. The organism may not use every step.
Class: Pathway map

## UDP-MurNAc biosynthesis, Fru-6P => UDP-MurNAc (module M00995, complete in this genome)
Step 1: D-Fructose 6-phosphate => D-Glucosamine 6-phosphate. L-Glutamine + D-Fructose 6-phosphate <=> L-Glutamate + D-Glucosamine 6-phosphate (R00768, EC 2.6.1.16). Catalysed by glutamine---fructose-6-phosphate transaminase (isomerizing): CSTAT_02690.
Step 2: D-Glucosamine 6-phosphate => alpha-D-Glucosamine 1-phosphate. alpha-D-Glucosamine 1-phosphate <=> D-Glucosamine 6-phosphate (R02060, EC 5.4.2.10). Catalysed by phosphoglucosamine mutase: CSTAT_02665.
Step 3: alpha-D-Glucosamine 1-phosphate => N-Acetyl-alpha-D-glucosamine 1-phosphate. Acetyl-CoA + alpha-D-Glucosamine 1-phosphate <=> CoA + N-Acetyl-alpha-D-glucosamine 1-phosphate (R05332, EC 2.3.1.157). Catalysed by bifunctional UDP-N-acetylglucosamine pyrophosphorylase / glucosamine-1-phosphate N-acetyltransferase: glmU (CSTAT_08980).
Step 4: N-Acetyl-alpha-D-glucosamine 1-phosphate => UDP-N-acetyl-alpha-D-glucosamine. UTP + N-Acetyl-alpha-D-glucosamine 1-phosphate <=> Diphosphate + UDP-N-acetyl-alpha-D-glucosamine (R00416, EC 2.7.7.23). Catalysed by bifunctional UDP-N-acetylglucosamine pyrophosphorylase / glucosamine-1-phosphate N-acetyltransferase: glmU.
Step 5: UDP-N-acetyl-alpha-D-glucosamine => UDP-N-acetyl-3-(1-carboxyvinyl)-D-glucosamine. Phosphoenolpyruvate + UDP-N-acetyl-alpha-D-glucosamine <=> UDP-N-acetyl-3-(1-carboxyvinyl)-D-glucosamine + Orthophosphate (R00660, EC 2.5.1.7). Catalysed by UDP-N-acetylglucosamine 1-carboxyvinyltransferase: CSTAT_10935.
Step 6: UDP-N-acetyl-3-(1-carboxyvinyl)-D-glucosamine => UDP-N-acetylmuramate. UDP-N-acetylmuramate + NAD+ <=> UDP-N-acetyl-3-(1-carboxyvinyl)-D-glucosamine + NADH + H+ (R03191, EC 1.3.1.98). Catalysed by UDP-N-acetylmuramate dehydrogenase: murB (CSTAT_01865). Alternatively: UDP-N-acetylmuramate + NADP+ <=> UDP-N-acetyl-3-(1-carboxyvinyl)-D-glucosamine + NADPH + H+ (R03192, EC 1.3.1.98). Catalysed by UDP-N-acetylmuramate dehydrogenase: murB.

## UDP-Glc biosynthesis, Glc => UDP-Glc (module M00549, complete in this genome)
Step 1: alpha-D-Glucose => alpha-D-Glucose 6-phosphate. ATP + alpha-D-Glucose <=> ADP + alpha-D-Glucose 6-phosphate (R01786, EC 2.7.1.2). Catalysed by glucokinase: CSTAT_04715, CSTAT_10430. Alternatively: Polyphosphate + alpha-D-Glucose <=> Polyphosphate + alpha-D-Glucose 6-phosphate (R02189, EC 2.7.1.63). Catalysed by polyphosphate glucokinase: CSTAT_05900.
Step 2: alpha-D-Glucose 6-phosphate => D-Glucose 1-phosphate. D-Glucose 1-phosphate <=> alpha-D-Glucose 6-phosphate (R00959, EC 5.4.2.2). Catalysed by phosphoglucomutase: CSTAT_10895.
Step 3: D-Glucose 1-phosphate => UDP-glucose. UTP + D-Glucose 1-phosphate <=> Diphosphate + UDP-glucose (R00289, EC 2.7.7.9). Catalysed by UTP--glucose-1-phosphate uridylyltransferase: CSTAT_09245.

## dTDP-L-Rha biosynthesis, Glc-1P => dTDP-L-Rha (module M00793, complete in this genome)
Step 1: D-Glucose 1-phosphate => dTDP-glucose. dTTP + D-Glucose 1-phosphate <=> Diphosphate + dTDP-glucose (R02328, EC 2.7.7.24). Catalysed by glucose-1-phosphate thymidylyltransferase: CSTAT_01770.
Step 2: dTDP-glucose => dTDP-4-oxo-6-deoxy-D-glucose. dTDP-glucose <=> dTDP-4-oxo-6-deoxy-D-glucose + H2O (R06513, EC 4.2.1.46). Catalysed by dTDP-glucose 4,6-dehydratase: CSTAT_01780.
Step 3: dTDP-4-oxo-6-deoxy-D-glucose <=> dTDP-4-dehydro-beta-L-rhamnose (R06514, EC 5.1.3.13). Catalysed by dTDP-4-dehydrorhamnose 3,5-epimerase/reductase: CSTAT_01775.
Step 4: dTDP-4-dehydro-beta-L-rhamnose => dTDP-L-rhamnose. dTDP-L-rhamnose + NADP+ <=> dTDP-4-dehydro-beta-L-rhamnose + NADPH + H+ (R02777, EC 1.1.1.133). Catalysed by dTDP-4-dehydrorhamnose 3,5-epimerase/reductase: CSTAT_01775.

## GDP-Man biosynthesis, Fru-6P => GDP-Man (module M01000, complete in this genome)
Step 1: D-Fructose 6-phosphate <=> D-Mannose 6-phosphate. D-Mannose 6-phosphate <=> D-Fructose 6-phosphate (R00772, EC 5.3.1.8). Catalysed by mannose-6-phosphate isomerase: CSTAT_10035.
Step 2: D-Mannose 6-phosphate <=> D-Mannose 1-phosphate (R01818, EC 5.4.2.8). Catalysed by phosphomannomutase: manB (CSTAT_10065).
Step 3: D-Mannose 1-phosphate => GDP-mannose. GTP + D-Mannose 1-phosphate <=> Diphosphate + GDP-mannose (R00885, EC 2.7.7.13). Catalysed by mannose-1-phosphate guanylyltransferase: CSTAT_10090.

## UDP-ManNAcA biosynthesis, UDP-GlcNAc => UDP-ManNAcA (module M01014, complete in this genome)
Step 1: UDP-N-acetyl-alpha-D-glucosamine <=> UDP-N-acetyl-D-mannosamine (R00420, EC 5.1.3.14). Catalysed by UDP-N-acetylglucosamine 2-epimerase (non-hydrolysing): CSTAT_04130.
Step 2: UDP-N-acetyl-D-mannosamine => UDP-N-acetyl-D-mannosaminouronate. UDP-N-acetyl-D-mannosamine + 2 NAD+ + H2O <=> UDP-N-acetyl-D-mannosaminouronate + 2 NADH + 2 H+ (R03317, EC 1.1.1.336). Catalysed by UDP-N-acetyl-D-mannosaminuronic acid dehydrogenase: CSTAT_04215.

## UDP-Galf biosynthesis, UDP-Glc => UDP-Galf (module M01004, complete in this genome)
Step 1: UDP-glucose <=> UDP-alpha-D-galactose (R00291, EC 5.1.3.2). Catalysed by UDP-glucose 4-epimerase: CSTAT_05825.
Step 2: UDP-alpha-D-galactose <=> UDP-alpha-D-galactofuranose (R00505, EC 5.4.99.9). Catalysed by UDP-galactopyranose mutase: CSTAT_12190.

## ADP-LDmanHep biosynthesis, sedoheptulose-7P => ADP-LDmanHep (module M00064, partly present)
Step 1: Sedoheptulose 7-phosphate => D-glycero-beta-D-manno-Heptose 7-phosphate. Reaction R05645. No gene is listed for this step.
Step 2: D-glycero-beta-D-manno-Heptose 7-phosphate => D-glycero-beta-D-manno-Heptose 1,7-bisphosphate. ATP + D-glycero-beta-D-manno-Heptose 7-phosphate <=> ADP + D-glycero-beta-D-manno-Heptose 1,7-bisphosphate (R05646, EC 2.7.1.167). Catalysed by D-beta-D-heptose 7-phosphate kinase / D-beta-D-heptose 1-phosphate adenosyltransferase: CSTAT_10495, CSTAT_10515.
Step 3: D-glycero-beta-D-manno-Heptose 1,7-bisphosphate => D-glycero-beta-D-manno-Heptose 1-phosphate. D-glycero-beta-D-manno-Heptose 1,7-bisphosphate + H2O <=> D-glycero-beta-D-manno-Heptose 1-phosphate + Orthophosphate (R05647, EC 3.1.3.82). Catalysed by D-glycero-D-manno-heptose 1,7-bisphosphate phosphatase: CSTAT_10475.
Step 4: D-glycero-beta-D-manno-Heptose 1-phosphate => ADP-D-glycero-beta-D-manno-heptose. ATP + D-glycero-beta-D-manno-Heptose 1-phosphate <=> Diphosphate + ADP-D-glycero-beta-D-manno-heptose (R05644, EC 2.7.7.70). Catalysed by D-beta-D-heptose 7-phosphate kinase / D-beta-D-heptose 1-phosphate adenosyltransferase: CSTAT_10495, CSTAT_10515.
Step 5: ADP-D-glycero-beta-D-manno-heptose => ADP-L-glycero-beta-D-manno-heptose. Reaction R05176. No gene is listed for this step.

## Further reactions
UDP-N-acetyl-2-amino-2-deoxy-D-glucuronate => UDP-2-acetamido-2-deoxy-alpha-D-ribo-hex-3-uluronate. UDP-N-acetyl-2-amino-2-deoxy-D-glucuronate + NAD+ <=> UDP-2-acetamido-2-deoxy-alpha-D-ribo-hex-3-uluronate + NADH + H+ (R10140, EC 1.1.1.335). Catalysed by UDP-N-acetyl-2-amino-2-deoxyglucuronate dehydrogenase: CSTAT_03290.
D-glycero-alpha-D-manno-Heptose 1,7-bisphosphate => D-glycero-alpha-D-manno-Heptose 1-phosphate. D-glycero-alpha-D-manno-Heptose 1,7-bisphosphate + H2O <=> D-glycero-alpha-D-manno-Heptose 1-phosphate + Orthophosphate (R09771, EC 3.1.3.83). Catalysed by D-glycero-D-manno-heptose 1,7-bisphosphate phosphatase: CSTAT_10475.
UDP-glucose => UDP-glucuronate. UDP-glucose + H2O + 2 NAD+ <=> UDP-glucuronate + 2 NADH + 2 H+ (R00286, EC 1.1.1.22). Catalysed by UDPglucose 6-dehydrogenase: CSTAT_11960.
alpha-D-Galactose => alpha-D-Galactose 1-phosphate. ATP + alpha-D-Galactose <=> ADP + alpha-D-Galactose 1-phosphate (R01092, EC 2.7.1.6). Catalysed by galactokinase: CSTAT_04500.
D-Glucose 1-phosphate => ADP-glucose. ATP + D-Glucose 1-phosphate <=> Diphosphate + ADP-glucose (R00948, EC 2.7.7.27). Catalysed by glucose-1-phosphate adenylyltransferase: CSTAT_08320.
alpha-D-Glucose 6-phosphate <=> D-Fructose 6-phosphate (R13199, EC 5.3.1.9). Catalysed by glucose-6-phosphate isomerase: CSTAT_09365.
UDP-glucose => UDP-6-sulfoquinovose. UDP-glucose + Sulfite <=> UDP-6-sulfoquinovose + H2O (R05775, EC 3.13.1.1). Catalysed by UDP-sulfoquinovose synthase: CSTAT_09100.
UDP-L-arabinose <=> UDP-L-arabinofuranose (R09009, EC 5.4.99.9). Catalysed by UDP-galactopyranose mutase: CSTAT_12190.

## Modules complete in this genome
UDP-Glc biosynthesis, Glc => UDP-Glc (M00549)
dTDP-L-Rha biosynthesis, Glc-1P => dTDP-L-Rha (M00793)
UDP-GlcNAc biosynthesis, prokaryotes, Fru-6P => UDP-GlcNAc (M00909)
UDP-MurNAc biosynthesis, Fru-6P => UDP-MurNAc (M00995)
UDP-ManNAcA biosynthesis, UDP-GlcNAc => UDP-ManNAcA (M01014)
UDP-Galf biosynthesis, UDP-Glc => UDP-Galf (M01004)
GDP-Man biosynthesis, Fru-6P => GDP-Man (M01000)
